Pyruvate metabolism in an organism or community that the file does not name
Subsystem of Saccharomyces (27410/group-assignment-2021-Group-69420-lycopene-production-in-S.cerevisiae), a genome-scale metabolic model of an organism or community that the file does not name. It holds 5 reactions and 9 genes.
The model file names no subsystems; reactions are grouped by the subsystem or pathway that their identifiers have in BiGG, VMH, KEGG or MetaCyc, so a group may be only a fragment of its pathway.

reaction | equation | compartment | EC | gene rule | PMID
Acetyl-CoA synthetase | Acetate + ATP + CoA => Acetyl-CoA + AMP + Diphosphate | cytosol | 6.2.1.1 | NP_013254.1 | -
Succinyl-CoA:acetate CoA transferase | Acetate + Succinyl-CoA <=> Acetyl-CoA + Succinate | cytosol | 2.8.3.18 | - | -
Pyruvate decarboxylase | H+ + Pyruvate => Acetaldehyde + CO2 | cytosol | 4.1.1.1 | NP_011601.3 or NP_013145.1 or NP_013235.1 | -
Alcohol dehydrogenase  reverse rxn  acetaldehyde   ethanol | Acetaldehyde + H+ + NADH => Ethanol + NAD+ | cytosol | 1.1.1.71 | NP_009703.3 or NP_011258.2 or NP_014555.1 | -
Alcohol dehydrogenase (ethanol) | Ethanol + NAD+ <=> Acetaldehyde + H+ + NADH | cytosol | 1.1.1.71 | NP_009703.3 or NP_010113.1 or NP_011258.2 or NP_014032.1 or NP_014555.1 | -